Glyoxylate and dicarboxylate metabolism in Corynebacterium ulcerans
Subsystem of 65058.66 (emmamglass/PATHGENN), a genome-scale metabolic model of Corynebacterium ulcerans. It holds 7 reactions and 16 genes.
The model file names no subsystems; reactions are grouped by the subsystem or pathway that their identifiers have in BiGG, VMH, KEGG or MetaCyc, so a group may be only a fragment of its pathway.
The model names genes by KEGG entries, such as cul:CULC22_00915. These are probably homologs, not this organism's own genes.

1. (2S)-ethylmalonyl-CoA epimerase, EC 5.1.99.1
   Ethylmalonyl-CoA ⇌ (2R)-ethylmalonyl-CoA  (cytosol)
   Genes: cul:CULC22_00915

2. CAT, EC 1.11.1.21, 1.11.1.6
   2 H2O2 → 2 H2O + O2  (cytosol)
   Genes: cul:CULC22_00223

3. Formyltetrahydrofolate Hydrolase, EC 3.5.1.10
   H2O + 10-Formyltetrahydrofolate ⇌ Formate + H+ + Tetrahydrofolate  (cytosol)
   Genes: halj:G9465_17605

4. Nad+ Oxidoreductase, EC 1.17.1.9, 1.2.1.2
   NAD + Formate → NADH + CO2  (cytosol)
   Genes: jaj:EKL02_12705

5. Aminomethyltransferase, EC 1.4.4.2, 1.8.1.4, 2.1.2.10
   NAD + Glycine + Tetrahydrofolate ⇌ NADH + CO2 + NH3 + 5-10-Methylenetetrahydrofolate  (cytosol)
   Genes: cun:Cul210932_1625 or lil:LA_2115 or cuc:CULC809_01541 or dru:Desru_3401 or naj:B1756_10535 or cue:CULC0102_1675 or ehr:EHR_12850 or cul:CULC22_00287

6. Phosphoglycolate Phosphatase, Glyoxysomal, EC 3.1.3.18
   2-Phosphoglycolate + H2O → Phosphate + Glycolate  (cytosol)
   Genes: cgy:CGLY_10085 or cun:Cul210932_1665

7. (S)-2-Hydroxy-Acid Oxidase, EC 1.1.3.15
   O2 + Glycolate → H2O2 + Glyoxalate  (cytosol)
   Genes: agv:OJF2_52760 or cdp:CD241_1149